bin16.mdl (vicru93/Community-scale-metabolic-modelling-in-AD): Phenylalanine, tyrosine and tryptophan biosynthesis
Organism: an organism or community that the file does not name
15 reactions and 23 genes.
The model file names no subsystems; reactions are grouped by the subsystem or pathway that their identifiers have in BiGG, VMH, KEGG or MetaCyc, so a group may be only a fragment of its pathway.

1. ATP:shikimate 3-phosphotransferase (rxn01739_c0), EC 2.7.1.71
   ATP + Shikimate -> ADP + H+ + 3-phosphoshikimate  (cytosol)
   Genes: bin16_IDBA_re-assembly_contigs.fa_assembly.RAST.CDS.765_mRNA and bin16_IDBA_re-assembly_contigs.fa_assembly.RAST.CDS.765

2. Phosphoenolpyruvate:3-phosphoshikimate 5-O-(1-carboxyvinyl)-transferase (rxn02476_c0), EC 2.5.1.19
   Phosphoenolpyruvate + 3-phosphoshikimate <-> Phosphate + 5-O--1-Carboxyvinyl-3-phosphoshikimate  (cytosol)
   Genes: bin16_IDBA_re-assembly_contigs.fa_assembly.RAST.CDS.787_mRNA and bin16_IDBA_re-assembly_contigs.fa_assembly.RAST.CDS.787

3. 5-O-(1-Carboxyvinyl)-3-phosphoshikimate phosphate-lyase (chorismate-forming) (rxn01255_c0), EC 4.2.3.5
   5-O--1-Carboxyvinyl-3-phosphoshikimate -> Phosphate + Chorismate  (cytosol)
   Genes: bin16_IDBA_re-assembly_contigs.fa_assembly.RAST.CDS.2015_mRNA and bin16_IDBA_re-assembly_contigs.fa_assembly.RAST.CDS.2015

4. Chorismate pyruvate-lyase (amino-accepting) (rxn00727_c0), EC 4.1.3.27
   L-Glutamine + Chorismate -> Pyruvate + L-Glutamate + H+ + Anthranilate  (cytosol)
   Genes: bin16_IDBA_re-assembly_contigs.fa_assembly.RAST.CDS.679 and bin16_IDBA_re-assembly_contigs.fa_assembly.RAST.CDS.678 and bin16_IDBA_re-assembly_contigs.fa_assembly.RAST.CDS.679_mRNA

5. N-(5-Phospho-D-ribosyl)anthranilate:pyrophosphate phosphoribosyl-transferase (rxn00791_c0), EC 2.4.2.18
   Anthranilate + PRPP -> PPi + H+ + N-5-phosphoribosyl-anthranilate  (cytosol)
   Genes: bin16_IDBA_re-assembly_contigs.fa_assembly.RAST.CDS.677_mRNA and bin16_IDBA_re-assembly_contigs.fa_assembly.RAST.CDS.677

6. N-(5-Phospho-beta-D-ribosyl)anthranilate ketol-isomerase (rxn02508_c0), EC 5.3.1.24
   N-5-phosphoribosyl-anthranilate <-> 1-(2-carboxyphenylamino)-1-deoxyribulose 5-phosphate  (cytosol)
   Genes: bin16_IDBA_re-assembly_contigs.fa_assembly.RAST.CDS.675_mRNA and bin16_IDBA_re-assembly_contigs.fa_assembly.RAST.CDS.675

7. 1-(2-Carboxyphenylamino)-1-deoxy-D-ribulose-5-phosphate carboxy-lyase(cyclizing) (rxn02507_c0), EC 4.1.1.48
   H+ + 1-(2-carboxyphenylamino)-1-deoxyribulose 5-phosphate -> H2O + CO2 + Indoleglycerol phosphate  (cytosol)
   Genes: bin16_IDBA_re-assembly_contigs.fa_assembly.RAST.CDS.676_mRNA and bin16_IDBA_re-assembly_contigs.fa_assembly.RAST.CDS.676

8. (1S,2R)-1-C-(indol-3-yl)glycerol 3-phosphate D-glyceraldehyde-3-phosphate-lyase (rxn01682_c0), EC 4.1.2.8, 4.2.1.20
   Indoleglycerol phosphate <-> Glyceraldehyde3-phosphate + indol  (cytosol)
   Genes: bin16_IDBA_re-assembly_contigs.fa_assembly.RAST.CDS.651_mRNA and bin16_IDBA_re-assembly_contigs.fa_assembly.RAST.CDS.652_mRNA and bin16_IDBA_re-assembly_contigs.fa_assembly.RAST.CDS.652 and bin16_IDBA_re-assembly_contigs.fa_assembly.RAST.CDS.651

9. L-serine hydro-lyase (adding indole; L-tryptophan-forming) (rxn00474_c0), EC 4.2.1.20, 4.2.1.122
   L-Serine + indol -> H2O + L-Tryptophan  (cytosol)
   Genes: bin16_IDBA_re-assembly_contigs.fa_assembly.RAST.CDS.651_mRNA and bin16_IDBA_re-assembly_contigs.fa_assembly.RAST.CDS.652_mRNA and bin16_IDBA_re-assembly_contigs.fa_assembly.RAST.CDS.652 and bin16_IDBA_re-assembly_contigs.fa_assembly.RAST.CDS.651

10. chorismate pyruvate-lyase (amino-accepting; anthranilate-forming) (rxn00726_c0), EC 4.1.3.27
   NH3 + Chorismate -> H2O + Pyruvate + H+ + Anthranilate  (cytosol)
   Genes: bin16_IDBA_re-assembly_contigs.fa_assembly.RAST.CDS.679 and bin16_IDBA_re-assembly_contigs.fa_assembly.RAST.CDS.678 and bin16_IDBA_re-assembly_contigs.fa_assembly.RAST.CDS.679_mRNA

11. Chorismate pyruvatemutase (rxn01256_c0), EC 5.4.99.5
   Chorismate -> Prephenate  (cytosol)

12. Prephenate:NAD+ oxidoreductase(decarboxylating) (rxn01268_c0), EC 1.3.1.12
   NAD + Prephenate -> NADH + CO2 + p-hydroxyphenylpyruvate  (cytosol)
   Genes: bin16_IDBA_re-assembly_contigs.fa_assembly.RAST.CDS.787_mRNA and bin16_IDBA_re-assembly_contigs.fa_assembly.RAST.CDS.787

13. prephenate hydro-lyase (decarboxylating; phenylpyruvate-forming) (rxn01000_c0), EC 4.2.1.91, 4.2.1.51
   H+ + Prephenate -> H2O + CO2 + Phenylpyruvate  (cytosol)

14. 2-Dehydro-3-deoxy-D-arabino-heptonate 7-phosphate phosphate-lyase (cyclyzing) (rxn02212_c0), EC 4.2.3.4
   DAHP -> Phosphate + 5-Dehydroquinate  (cytosol)
   Genes: bin16_IDBA_re-assembly_contigs.fa_assembly.RAST.CDS.786 and bin16_IDBA_re-assembly_contigs.fa_assembly.RAST.CDS.786_mRNA

15. Shikimate:NADP+ 3-oxidoreductase (rxn01740_c0), EC 1.1.1.25, 1.1.1.282
   NADP + Shikimate <-> NADPH + H+ + 3-Dehydroshikimate  (cytosol)
   Genes: bin16_IDBA_re-assembly_contigs.fa_assembly.RAST.CDS.1183_mRNA and bin16_IDBA_re-assembly_contigs.fa_assembly.RAST.CDS.1183